SRR9206068.asm1 (Gibbons-Lab/2021_microbiome_course_data): Murein Biosynthesis
Organism: an organism or community that the file does not name
12 reactions and 10 genes.
The model file names no subsystems; reactions are grouped by the subsystem or pathway that their identifiers have in BiGG, VMH, KEGG or MetaCyc, so a group may be only a fragment of its pathway.

reaction | equation | compartment | EC | gene rule | PMID
N-Acetylneuraminate pyruvate-lyase | N-Acetyl-D-mannosamine + H2O + Phosphoenolpyruvate <=> N-Acetylneuraminate + Phosphate | cytosol | 2.5.1.56 | k141_40_428 | -
Murein D,D-carboxypeptidase (murein5p3p) (periplasm) | H2O + Two linked disacharide pentapeptide and tripeptide murein units (uncrosslinked, middle of chain) => D-Alanine + Two linked disacharide tetrapeptide and tripeptide murein units (uncrosslinked, middle of chain) | periplasm | 3.4.16.4 | k141_27_426 or k141_53_12 | -
Murein polymerizing transglycosylase | 2 Undecaprenyl-diphospho-N-acetylmuramoyl-(N-acetylglucosamine)-L-ala-D-glu-meso-2,6-diaminopimeloyl-D-ala-D-ala [cytosol] => 2 H+ [cytosol] + Two linked disacharide pentapeptide murein units (uncrosslinked, middle of chain) [periplasm] + 2 Undecaprenyl diphosphate [cytosol] | several | - | k141_22_13 or k141_43_481 or k141_43_831 or k141_56_74 or (k141_22_13 and k141_56_74) or (k141_43_831 and k141_56_74) | -
Murein crosslinking transpeptidase 1A:(A2pm->D-ala) (periplasm) | Two linked disacharide pentapeptide murein units (uncrosslinked, middle of chain) => D-Alanine + Two disacharide linked murein units, pentapeptide crosslinked tetrapeptide (A2pm->D-ala) (middle of chain) | periplasm | - | k141_43_481 or k141_43_831 or k141_56_70 or k141_62_36 or (k141_43_831 and k141_62_36) | -
Murein D,D-carboxypeptidase (murein5px4p) (periplasm) | H2O + Two disacharide linked murein units, pentapeptide crosslinked tetrapeptide (A2pm->D-ala) (middle of chain) => D-Alanine + Two disacharide linked murein units, tetrapeptide corsslinked tetrapeptide (A2pm->D-ala) (middle of chain) | periplasm | 3.4.16.4 | k141_27_426 or k141_53_12 | -
Murein crosslinking transpeptidase 1B:(A2pm->A2pm) (periplasm) | Two linked disacharide pentapeptide murein units (uncrosslinked, middle of chain) => D-Alanyl-D-alanine + Two disacharide linked murein units, pentapeptide corsslinked tripeptide (A2pm->A2pm) (middle of chain) | periplasm | - | k141_43_481 or k141_43_831 | -
Murein L,D-carboxypeptidase (murein5px3p) (periplasm) | H2O + Two disacharide linked murein units, pentapeptide corsslinked tripeptide (A2pm->A2pm) (middle of chain) => D-Alanyl-D-alanine + Two disacharide linked murein units, tripeptide crosslinked tripeptide (A2pm->A2pm) (middle of chain) | periplasm | 3.4.17.13 | - | -
Murein D,D-carboxypeptidase (murein5p5p) (periplasm) | H2O + Two linked disacharide pentapeptide murein units (uncrosslinked, middle of chain) => D-Alanine + Two linked disacharide pentapeptide and tetrapeptide murein units (uncrosslinked, middle of chain) | periplasm | 3.4.16.4 | k141_27_426 or k141_53_12 | -
Murein D,D-carboxypeptidase (murein5p4p) (periplasm) | H2O + Two linked disacharide pentapeptide and tetrapeptide murein units (uncrosslinked, middle of chain) => D-Alanine + Two linked disacharide tetrapeptide murein units (uncrosslinked, middle of chain) | periplasm | 3.4.16.4 | k141_27_426 or k141_53_12 | -
Murein polymerizing transglycosylase 2 (three linked units) | Two linked disacharide pentapeptide murein units (uncrosslinked, middle of chain) [periplasm] + Undecaprenyl-diphospho-N-acetylmuramoyl-(N-acetylglucosamine)-L-ala-D-glu-meso-2,6-diaminopimeloyl-D-ala-D-ala [cytosol] => H+ [cytosol] + Three linked disacharide pentapeptide murein units (uncrosslinked, middle of chain) [periplasm] + Undecaprenyl diphosphate [cytosol] | several | - | k141_22_13 or k141_27_323 or k141_43_481 or k141_43_831 or k141_56_74 or (k141_22_13 and k141_56_74) or (k141_43_831 and k141_56_74) | -
Murein crosslinking transpeptidase 1A:(A2pm->D-ala) (periplasm) | Three linked disacharide pentapeptide murein units (uncrosslinked, middle of chain) => 2 D-Alanine + Three disacharide linked murein units (pentapeptide crosslinked tetrapeptide (A2pm->D-ala) tetrapeptide corsslinked tetrapeptide (A2pm->D-ala)) (middle of chain) | periplasm | - | k141_43_481 or k141_43_831 or k141_56_70 or k141_62_36 or (k141_43_831 and k141_62_36) | -
Murein D,D-carboxypeptidase (murein5px4px4p) (periplasm) | H2O + Three disacharide linked murein units (pentapeptide crosslinked tetrapeptide (A2pm->D-ala) tetrapeptide corsslinked tetrapeptide (A2pm->D-ala)) (middle of chain) => D-Alanine + Three disacharide linked murein units (tetrapeptide crosslinked tetrapeptide (A2pm->D-ala) & tetrapeptide corsslinked tetrapeptide (A2pm->D-ala)) (middle of chain) | periplasm | 3.4.16.4 | k141_27_426 or k141_53_12 | -

Genes: k141_40_428, k141_43_481, k141_43_831, k141_56_70, k141_62_36, k141_27_426, k141_53_12, k141_22_13, k141_56_74, k141_27_323